Thiamine metabolism in Vibrio anguillarum (strain ATCC 68554 / 775)
Subsystem of Path2Models BMID000000141941, a genome-scale metabolic model of Vibrio anguillarum (strain ATCC 68554 / 775). It holds 10 reactions and 8 genes.
The model assigns no subsystems; reactions are grouped by the KEGG pathway of their KEGG reaction, so a group may be only a fragment of its pathway. Arrows are two-way because the pipeline did not curate directions.

1. L-cysteine:[ThiI] sulfurtransferase (MNXR48815_i), EC 2.8.1.7
   L-cysteine zwitterion + [Enzyme]-cysteine <=> L-alanine zwitterion + [Enzyme]-S-sulfanylcysteine  (intracellular)
   Genes: VAA_00519

2. R07461 (MNXR17315_i)
   [Enzyme]-S-sulfanylcysteine + C15813 <=> C15814  (intracellular)
   Genes: VAA_01160

3. ATP:4-amino-2-methyl-5-phosphomethylpyrimidine phosphotransferase (MNXR55840_i), EC 2.7.4.7
   2-Methyl-4-amino-5-hydroxymethylpyrimidine diphosphate + ADP <=> ATP + 4-amino-2-methyl-5-phosphonatomethylpyrimidine(2-)  (intracellular)
   Genes: VAA_00499

4. ATP:4-amino-5-hydroxymethyl-2-methylpyrimidine 5-phosphotransferase (MNXR2985_i), EC 2.7.1.49
   H(+) + ADP + 4-amino-2-methyl-5-phosphonatomethylpyrimidine(2-) <=> ATP + 4-amino-5-hydroxymethyl-2-methylpyrimidine  (intracellular)
   Genes: VAA_00499

5. R03472 (MNXR15334_i)
   4-amino-5-hydroxymethyl-2-methylpyrimidine <=> 5-amino-1-(5-phosphonato-D-ribosyl)imidazol-3-ium  (intracellular)
   Genes: VAA_00204

6. 2-methyl-4-amino-5-hydroxymethylpyrimidine-diphosphate:4-methyl-5-(2-phosphoethyl)-thiazole 2-methyl-4-aminopyridine-5-methenyltransferase (MNXR55960_i), EC 2.5.1.3
   H(+) + 2-Methyl-4-amino-5-hydroxymethylpyrimidine diphosphate + 4-methyl-5-(2-phosphonatooxyethyl)thiazole(2-) <=> diphosphate(3-) + thiamine(1+) monophosphate(2-)  (intracellular)
   Genes: VAA_00205

7. ATP:[ThiS] adenylyltransferase (MNXR17314_i), EC 2.7.7.73
   diphosphate(3-) + C15813 <=> C15810 + ATP  (intracellular)
   Genes: VAA_00206

8. ATP:thiamin-phosphate phosphotransferase (MNXR55959_i), EC 2.7.4.16
   ATP + thiamine(1+) monophosphate(2-) <=> ADP + Thiamine diphosphate  (intracellular)
   Genes: VAA_03583

9. Thiamin diphosphate phosphohydrolase (MNXR55934_i), EC 3.6.1.15
   H2O + Thiamine diphosphate <=> H(+) + thiamine(1+) monophosphate(2-) + phosphate  (intracellular)
   Genes: VAA_03583

10. 1-Deoxy-D-xylulose-5-phosphate pyruvate-lyase (carboxylating) (MNXR1819_i), EC 2.2.1.7
   H(+) + pyruvate + D-glyceraldehyde 3-phosphate <=> CO(2) + 1-deoxy-D-xylulose 5-phosphate(2-)  (intracellular)
   Genes: VAA_01166